Microcystis_aeruginosa_PCC_9701_net_KBase_model (jackmeersman/ComputationalBiologyResearch): Citrate cycle (TCA cycle)
Organism: Microcystis aeruginosa PCC 9701
9 reactions and 10 genes.
The model file names no subsystems; reactions are grouped by the subsystem or pathway that their identifiers have in BiGG, VMH, KEGG or MetaCyc, so a group may be only a fragment of its pathway.

1. (S)-malate:NAD+ oxidoreductase, EC 1.1.1.299, 1.1.1.37
   NAD + L-Malate <=> NADH + Oxaloacetate + H+  (cytosol_0)
   Genes: ((kb|g.27461.CDS.3190)) or ((kb|g.27461.CDS.3190))

2. acetyl CoA oxaloacetate C acetyltransferase thioester hydrolysing, EC 2.3.3.1, 2.3.3.16, 2.3.3.3
   H2O + Acetyl-CoA + Oxaloacetate => CoA + H+ + Citrate  (cytosol_0)
   Genes: ((kb|g.27461.CDS.3506)) or ((kb|g.27461.CDS.3046 or kb|g.27461.CDS.4272))

3. citrate hydro lyase cis aconitate forming, EC 4.2.1.3, 4.2.1.4
   Citrate <=> H2O + cis-Aconitate  (cytosol_0)
   Genes: kb|g.27461.CDS.4290

4. isocitrate hydro lyase cis aconitate forming, EC 4.2.1.3
   Isocitrate <=> H2O + cis-Aconitate  (cytosol_0)
   Genes: kb|g.27461.CDS.4290

5. Succinate:CoA ligase (ADP-forming), EC 6.2.1.5
   ATP + CoA + Succinate <=> ADP + Phosphate + Succinyl-CoA  (cytosol_0)
   Genes: (kb|g.27461.CDS.3385) and (kb|g.27461.CDS.3181)

6. Isocitrate:NAD+ oxidoreductase (decarboxylating), EC 1.1.1.286, 1.1.1.41
   NAD + Isocitrate => NADH + CO2 + 2-Oxoglutarate  (cytosol_0)
   Genes: kb|g.27461.CDS.2348

7. S malate hydro lyase fumarate forming, EC 4.2.1.2
   L-Malate <=> H2O + Fumarate  (cytosol_0)
   Genes: kb|g.27461.CDS.227

8. Isocitrate:NADP+ oxidoreductase (decarboxylating), EC 1.1.1.42
   NADP + Isocitrate <=> NADPH + H+ + Oxalosuccinate  (cytosol_0)
   Genes: kb|g.27461.CDS.3195

9. oxalosuccinate carboxy lyase 2 oxoglutarate forming, EC 1.1.1.42, 4.1.1.-
   H+ + Oxalosuccinate => CO2 + 2-Oxoglutarate  (cytosol_0)
   Genes: kb|g.27461.CDS.3195